A KEGG organism pathway
Organism: Riemerella anatipestifer RA-CH-2 (Prokaryotes > Bacteria > Bacteroidota > Riemerella)
The steps and any description are KEGG's general ones. This genome's genes are matched to them by orthology.

## Reaction sequence 1
1) Chorismate => Anthranilate. Chorismate + Ammonia <=> Anthranilate + Pyruvate + H2O (R00985, EC 4.1.3.27). Catalysed by anthranilate synthase component I: G148_1387; anthranilate synthase component II: G148_1388. Alternatively: Chorismate + L-Glutamine <=> Anthranilate + Pyruvate + L-Glutamate (R00986, EC 4.1.3.27). Catalysed by anthranilate synthase component I: G148_1387; anthranilate synthase component II: G148_1388.
2) Anthranilate <=> N-(5-Phospho-D-ribosyl)anthranilate. N-(5-Phospho-D-ribosyl)anthranilate + Diphosphate <=> Anthranilate + 5-Phospho-alpha-D-ribose 1-diphosphate (R01073, EC 2.4.2.18). Catalysed by anthranilate phosphoribosyltransferase: G148_1389.
3) N-(5-Phospho-D-ribosyl)anthranilate <=> 1-(2-Carboxyphenylamino)-1-deoxy-D-ribulose 5-phosphate (R03509, EC 5.3.1.24). Catalysed by phosphoribosylanthranilate isomerase: G148_1392.
4) 1-(2-Carboxyphenylamino)-1-deoxy-D-ribulose 5-phosphate <=> Indoleglycerol phosphate. 1-(2-Carboxyphenylamino)-1-deoxy-D-ribulose 5-phosphate <=> Indoleglycerol phosphate + CO2 + H2O (R03508, EC 4.1.1.48). Catalysed by indole-3-glycerol phosphate synthase: G148_1391.
5) Indoleglycerol phosphate <=> L-Tryptophan. L-Serine + Indoleglycerol phosphate <=> L-Tryptophan + D-Glyceraldehyde 3-phosphate + H2O (R02722, EC 4.2.1.20). Catalysed by tryptophan synthase alpha chain: G148_1395; tryptophan synthase beta chain: G148_1393.

## Reaction sequence 2 (genes listed for only part of it)
1) Phosphoenolpyruvate + D-Erythrose 4-phosphate => 2-Dehydro-3-deoxy-D-arabino-heptonate 7-phosphate. Reaction R01826. No gene is listed for this step.
2) 2-Dehydro-3-deoxy-D-arabino-heptonate 7-phosphate => 3-Dehydroquinate. 2-Dehydro-3-deoxy-D-arabino-heptonate 7-phosphate <=> 3-Dehydroquinate + Orthophosphate (R03083, EC 4.2.3.4). Catalysed by 3-dehydroquinate synthase: G148_1807.
3) 3-Dehydroquinate <=> 3-Dehydroshikimate. 3-Dehydroquinate <=> 3-Dehydroshikimate + H2O (R03084, EC 4.2.1.10). Catalysed by 3-dehydroquinate dehydratase II: G148_0422.
4) 3-Dehydroshikimate <=> Shikimate. Reaction R02413. No gene is listed for this step.
5) Shikimate => Shikimate 3-phosphate. ATP + Shikimate <=> ADP + Shikimate 3-phosphate (R02412, EC 2.7.1.71). Catalysed by shikimate kinase: G148_1127.
6) Shikimate 3-phosphate <=> 5-O-(1-Carboxyvinyl)-3-phosphoshikimate. Phosphoenolpyruvate + Shikimate 3-phosphate <=> Orthophosphate + 5-O-(1-Carboxyvinyl)-3-phosphoshikimate (R03460, EC 2.5.1.19). Catalysed by 3-phosphoshikimate 1-carboxyvinyltransferase: G148_0854.
7) 5-O-(1-Carboxyvinyl)-3-phosphoshikimate => Chorismate. 5-O-(1-Carboxyvinyl)-3-phosphoshikimate <=> Chorismate + Orthophosphate (R01714, EC 4.2.3.5). Catalysed by chorismate synthase: G148_1085.

## Reaction sequence 3
1) Chorismate <=> Prephenate (R01715, EC 5.4.99.5). Catalysed by chorismate mutase: G148_1106.
2) Prephenate => Phenylpyruvate. Prephenate <=> Phenylpyruvate + H2O + CO2 (R01373, EC 4.2.1.51). Catalysed by prephenate dehydratase: G148_1270.
3) Phenylpyruvate <=> L-Phenylalanine. L-Phenylalanine + 2-Oxoglutarate <=> Phenylpyruvate + L-Glutamate (R00694, EC 2.6.1.1). Catalysed by aspartate aminotransferase: G148_0484, G148_0937, G148_1520.

## Reaction sequence 4
1) Chorismate <=> Prephenate. Reaction R01715 (G148_1106), as in step 1 of reaction sequence 3.
2) Prephenate <=> 3-(4-Hydroxyphenyl)pyruvate. Prephenate + NAD+ <=> 3-(4-Hydroxyphenyl)pyruvate + CO2 + NADH + H+ (R01728, EC 1.3.1.12). Catalysed by prephenate dehydrogenase: G148_1677.
3) 3-(4-Hydroxyphenyl)pyruvate <=> L-Tyrosine. L-Tyrosine + 2-Oxoglutarate <=> 3-(4-Hydroxyphenyl)pyruvate + L-Glutamate (R00734, EC 2.6.1.1). Catalysed by aspartate aminotransferase: G148_0484, G148_0937, G148_1520.

## Further reactions
- L-Arogenate => L-Phenylalanine. L-Arogenate <=> L-Phenylalanine + H2O + CO2 (R00691, EC 4.2.1.51). Catalysed by prephenate dehydratase: G148_1270.
- Indoleglycerol phosphate <=> Indole. Indoleglycerol phosphate <=> Indole + D-Glyceraldehyde 3-phosphate (R02340, EC 4.2.1.20). Catalysed by tryptophan synthase alpha chain: G148_1395; tryptophan synthase beta chain: G148_1393.
- Indole => L-Tryptophan. L-Serine + Indole <=> L-Tryptophan + H2O (R00674, EC 4.2.1.20). Catalysed by tryptophan synthase alpha chain: G148_1395; tryptophan synthase beta chain: G148_1393.

## Compounds on the reference map, across all species
Phosphoenolpyruvate; L-Tryptophan; L-Phenylalanine; L-Tyrosine; Anthranilate; 5-Phospho-alpha-D-ribose 1-diphosphate; Phenylpyruvate; 3,4-Dihydroxybenzoate; Chorismate; Prephenate; D-Erythrose 4-phosphate; Quinate; D-Fructose 1,6-bisphosphate; L-Aspartate 4-semialdehyde; Indole; Shikimate; 3-Hydroxybenzoate; L-Arogenate; 3-Dehydroquinate; D-Fructose 1-phosphate; 3-(4-Hydroxyphenyl)pyruvate; 5-O-(1-Carboxyvinyl)-3-phosphoshikimate; 1-(2-Carboxyphenylamino)-1-deoxy-D-ribulose 5-phosphate; 3-Dehydroshikimate; Shikimate 3-phosphate; Indoleglycerol phosphate; N-(5-Phospho-D-ribosyl)anthranilate; 2-Dehydro-3-deoxy-D-arabino-heptonate 7-phosphate; 6-Deoxy-5-ketofructose 1-phosphate; 2-Amino-3,7-dideoxy-D-threo-hept-6-ulosonic acid; L-Homophenylalanine; 2-Oxo-4-phenylbutyric acid; 2-Benzylmalic acid; 3-Benzylmalic acid; (4R,5R)-4,5-Dihydroxycyclohexa-1(6),2-diene-1-carboxylate

This pathway is Phenylalanine, tyrosine and tryptophan biosynthesis - Riemerella anatipestifer RA-CH-2.
KEGG pathway rae00400
Class: Metabolism > Amino acid metabolism

## Modules complete in this genome
- Tryptophan biosynthesis, chorismate => tryptophan (M00023)

## Related pathways
- Glycolysis / Gluconeogenesis; Pentose phosphate pathway; Ubiquinone and other terpenoid-quinone biosynthesis; Tyrosine metabolism; Phenylalanine metabolism; Benzoate degradation; Tryptophan metabolism; Carbon fixation by Calvin cycle; Folate biosynthesis
